Vitamin B12 metabolism in Bacteroides faecis MAJ27
Subsystem of AGORA 1.03 Bacteroides faecis MAJ27, a genome-scale metabolic model of Bacteroides faecis MAJ27. It holds 11 reactions and 7 genes.

reaction | equation | compartment | EC | gene rule | PMID
Cobinamide adenyltransferase | ATP + Cobinamide + H+ ⇌ Adenosyl cobinamide + triphosphate(5-) | cytosol | 2.5.1.17 | g.23927.CDS.534 or g.23927.CDS.4753 | -
Adenosyl cobinamide kinase | Adenosyl cobinamide + ATP → Adenosyl cobinamide phosphate + ADP + H+ | cytosol | 2.7.1.156 | g.23927.CDS.1955 | -
Adenosyl cobinamide phosphate guanyltransferase | Adenosyl cobinamide phosphate + GTP + H+ → Adenosine-GDP-cobinamide + Diphosphate | cytosol | 2.7.7.62 | unknown gene | -
Adenosylcobalamin 5-phosphate synthase | Adenosine-GDP-cobinamide + N1-(alpha-D-ribosyl)-5,6-dimethylbenzimidazole → Adenosylcobalamin + GMP + H+ | cytosol | 2.7.8.26 | unknown gene | -
Adenosyl cobinamide kinase (GTP) | Adenosyl cobinamide + GTP → Adenosyl cobinamide phosphate + GDP + H+ | cytosol | - | g.23927.CDS.1955 | -
precorrin-8X methylmutase | cobalt-precorrin 8 ⇌ Cobyrinate | cytosol | 5.4.99.60 | g.23927.CDS.4113 | -
cob(II)yrinic acid a,c-diamide reductase | 2 Cob(II)yrinate a,c diamide + NADH → 2 Cob(I)yrinate a,c diamide + H+ + NAD+ | cytosol | - | 1077285.3.peg.310 or 1077285.3.peg.4618 | -
cob(I)yrinic acid a,c-diamide adenosyltransferase | ATP + Cob(I)yrinate a,c diamide + H+ → Adenosyl cobyrinate diamide + triphosphate(5-) | cytosol | 2.5.1.17 | 1077285.3.peg.310 or 1077285.3.peg.4618 | -
adenosylcobyric acid synthase (glutamine-hydrolysing) | Adenosyl cobyrinate diamide + 4 ATP + 4 L-glutamine + 4 H2O → adenosyl-cobyric acid + 4 ADP + 4 L-glutamate(1-) + 4 H+ + 4 phosphate | cytosol | 6.3.5.10 | 1077285.3.peg.4607 | -
precorrin-8X methylmutase | H+ + Precorrin 8 → Hydrogenobyrinate | cytosol | 5.4.99.61 | g.23927.CDS.4113 | -
alpha-ribazole 5-phosphate phosphatase | N1-(5-Phospho-alpha-D-ribosyl)-5,6-dimethylbenzimidazole + H2O → phosphate + N1-(alpha-D-ribosyl)-5,6-dimethylbenzimidazole | cytosol | 3.1.3.73 | unknown gene | -